Cardiolipin Biosynthesis CL(i-12:0/i-19:0/a-25:0/i-22:0)[rac] (SMP0470910)

Organism: Homo sapiens
Category: Metabolite Pathway / Metabolic

Description
Cardiolipin (CL) is an important component of the inner mitochondrial membrane where it constitutes about 20% of the total lipid composition. It is essential for the optimal function of numerous enzymes that are involved in mitochondrial energy metabolism (Wikipedia). Cardiolipin biosynthesis occurs mainly in the mitochondria, but there also exists an alternative synthesis route for CDP-diacylglycerol that takes place in the endoplasmic reticulum. This second route may supplement this pathway. All membrane-localized enzymes are coloured dark green in the image. First, dihydroxyacetone phosphate (or glycerone phosphate) from glycolysis is used by the cytosolic enzyme glycerol-3-phosphate dehydrogenase [NAD(+)] to synthesize sn-glycerol 3-phosphate. Second, the mitochondrial outer membrane enzyme glycerol-3-phosphate acyltransferase esterifies an acyl-group to the sn-1 position of sn-glycerol 3-phosphate to form 1-acyl-sn-glycerol 3-phosphate (lysophosphatidic acid or LPA). Third, the enzyme 1-acyl-sn-glycerol-3-phosphate acyltransferase converts LPA into phosphatidic acid (PA or 1,2-diacyl-sn-glycerol 3-phosphate) by esterifying an acyl-group to the sn-2 position of the glycerol backbone. PA is then transferred to the inner mitochondrial membrane to continue cardiolipin synthesis. Fourth, magnesium-dependent phosphatidate cytidylyltransferase catalyzes the conversion of PA into CDP-diacylglycerol. Fifth, CDP-diacylglycerol--glycerol-3-phosphate 3-phosphatidyltransferase synthesizes phosphatidylglycerophosphate (PGP). Sixth, phosphatidylglycerophosphatase and protein-tyrosine phosphatase dephosphorylates PGP to form phosphatidylglycerol (PG). Last, cardiolipin synthase catalyzes the synthesis of cardiolipin by transferring a phosphatidyl group from a second CDP-diacylglycerol to PG. It requires a divalent metal cation cofactor.

References
PMID 16678169, PMID 21173190, PMID 22409430, PMID 16460752, PMID 24549054, PMID 7772607, PMID 14702039, PMID 17974005